AGORA2 Helicobacter pylori Hp M2: Glycerophospholipid metabolism (part 2 of 2)
Organism: Helicobacter pylori Hp M2
148 reactions and 35 genes.
Reactions are grouped by the subsystem they have in other AGORA2 strains.

74. anteisopentadecanoyl-phosphatidate cytidylyltransferase (DASYNAI15), EC 2.7.7.41
   CTP + H+ + 1,2-dianteisopentadecanoyl-sn-glycerol 3-phosphate (12-methyl-tetradecanoyl, anteiso-C15) => CDP-1,2-dianteisopentadecanoylglycerol (12-methyl-tetradecanoyl, anteiso-C15) + Diphosphate  (cytoplasm)
   Genes: AYS02_RS07990 or AYS02_RS01335 or AYS02_RS05685 or WP_000656956.1
   MetaNetX MNXR80505

75. anteisopentadecanoyl-CDPdiacylglycerolsn-glycerol-3-phosphate 3-phosphatidyltransferase (PGSAAI15), EC 2.7.8.5
   CDP-1,2-dianteisopentadecanoylglycerol (12-methyl-tetradecanoyl, anteiso-C15) + Glycerol 3-phosphate => CMP + H+ + Phosphatidylglycerophosphate (12-methyl-tetradecanoyl, anteiso-C15)  (cytoplasm)
   Genes: WP_000866197.1 or AYS02_RS02390
   MetaNetX MNXR28720

76. anteisopentadecanoyl-Phosphatidylglycerophosphate phosphohydrolase (PGPPAI15), EC 3.1.3.27
   H2O + Phosphatidylglycerophosphate (12-methyl-tetradecanoyl, anteiso-C15) => Phosphatidylglycerol (12-methyl-tetradecanoyl, anteiso-C15) + phosphate  (cytoplasm)
   Genes: WP_000357117.1 or AYS02_RS04285
   MetaNetX MNXR28726

77. anteisopentadecanoyl-CDPdiacylglycerol-serine O-phosphatidyltransferase (PSSAAI15), EC 2.7.8.8
   CDP-1,2-dianteisopentadecanoylglycerol (12-methyl-tetradecanoyl, anteiso-C15) + L-serine => CMP + H+ + Phosphatidylserine (12-methyl-tetradecanoyl, anteiso-C15)  (cytoplasm)
   Genes: WP_001122196.1 or AYS02_RS02120
   MetaNetX MNXR28687

78. anteisopentadecanoyl-phosphatidylserine decarboxylase (PSDAI15), EC 4.1.1.65
   H+ + Phosphatidylserine (12-methyl-tetradecanoyl, anteiso-C15) => CO2 + Phosphatidylethanolamine (12-methyl-tetradecanoyl, anteiso-C15)  (cytoplasm)
   Genes: WP_000226171.1
   MetaNetX MNXR28693

79. anteisopentadecanoyl-glycerol-3-phosphate O-acyltransferase (G3PATAI15), EC 2.3.1.15
   fa4coa,Anteiso-C15:0 CoA Anteisopentadecanoyl-CoA + Glycerol 3-phosphate + H+ => 1-anteisopentadecanoyl-sn-glycerol 3-phosphate (12-methyl-tetradecanoyl, anteiso-C15) + CoA  (cytoplasm)
   Genes: WP_001879001.1 or (AYS02_RS07365 and AYS02_RS01265)
   MetaNetX MNXR28666

80. anteisoheptadecanoyl-1-acylglycerol-3-phosphate O-acyltransferase (ACOAAGPATAI17), EC 2.3.1.51
   1-anteisoheptadecanoyl-sn-glycerol 3-phosphate (14-methyl-hexadecanoyl, anteiso-C17) + fa12coa,Anteiso-C17:0 CoA Anteisoheptadecanoyl-CoA => CoA + 1,2-dianteisoheptadecanoyl-sn-glycerol 3-phosphate (14-methyl-hexadecanoyl, anteiso-C17)  (cytoplasm)
   Genes: WP_000841635.1 or AYS02_RS06930
   MetaNetX MNXR28671

81. anteisoheptadecanoyl-phosphatidate cytidylyltransferase (DASYNAI17), EC 2.7.7.41
   CTP + H+ + 1,2-dianteisoheptadecanoyl-sn-glycerol 3-phosphate (14-methyl-hexadecanoyl, anteiso-C17) => CDP-1,2-dianteisoheptadecanoylglycerol (14-methyl-hexadecanoyl, anteiso-C17) + Diphosphate  (cytoplasm)
   Genes: WP_000656956.1 or AYS02_RS05685 or AYS02_RS01335 or AYS02_RS07990
   MetaNetX MNXR80502

82. anteisoheptadecanoyl-CDPdiacylglycerolsn-glycerol-3-phosphate 3-phosphatidyltransferase (PGSAAI17), EC 2.7.8.5
   CDP-1,2-dianteisoheptadecanoylglycerol (14-methyl-hexadecanoyl, anteiso-C17) + Glycerol 3-phosphate => CMP + H+ + Phosphatidylglycerophosphate (14-methyl-hexadecanoyl, anteiso-C17)  (cytoplasm)
   Genes: WP_000866197.1 or AYS02_RS02390
   MetaNetX MNXR28717

83. anteisoheptadecanoyl-Phosphatidylglycerophosphate phosphohydrolase (PGPPAI17), EC 3.1.3.27
   H2O + Phosphatidylglycerophosphate (14-methyl-hexadecanoyl, anteiso-C17) => Phosphatidylglycerol (14-methyl-hexadecanoyl, anteiso-C17) + phosphate  (cytoplasm)
   Genes: AYS02_RS04285 or WP_000357117.1
   MetaNetX MNXR28723

84. anteisoheptadecanoyl-CDPdiacylglycerol-serine O-phosphatidyltransferase (PSSAAI17), EC 2.7.8.8
   CDP-1,2-dianteisoheptadecanoylglycerol (14-methyl-hexadecanoyl, anteiso-C17) + L-serine => CMP + H+ + Phosphatidylserine (14-methyl-hexadecanoyl, anteiso-C17)  (cytoplasm)
   Genes: WP_001122196.1 or AYS02_RS02120
   MetaNetX MNXR28684

85. anteisoheptadecanoyl-phosphatidylserine decarboxylase (PSDAI17), EC 4.1.1.65
   H+ + Phosphatidylserine (14-methyl-hexadecanoyl, anteiso-C17) => CO2 + Phosphatidylethanolamine (14-methyl-hexadecanoyl, anteiso-C17)  (cytoplasm)
   Genes: WP_000226171.1
   MetaNetX MNXR28690

86. anteisoheptadecanoyl-glycerol-3-phosphate O-acyltransferase (G3PATAI17), EC 2.3.1.15
   fa12coa,Anteiso-C17:0 CoA Anteisoheptadecanoyl-CoA + Glycerol 3-phosphate => 1-anteisoheptadecanoyl-sn-glycerol 3-phosphate (14-methyl-hexadecanoyl, anteiso-C17) + CoA  (cytoplasm)
   Genes: WP_001879001.1 or (AYS02_RS01265 and AYS02_RS07365)
   MetaNetX MNXR28663

87. N-Acyl-L-amino-acid amidohydrolase (ALAAH)
   N-Acyl-L-amino acid + H2O <=> R total + H+ + L-2-Amino acid  (cytoplasm)
   Genes: WP_000339245.1

88. 6-carboxyhexanoate-CoA ligase (CHCOAL), EC 6.2.1.14
   ATP + CoA + Pimelate => AMP + Pimeloyl-CoA + Diphosphate  (cytoplasm)
   MetaNetX MNXR1141

89. Choline dehydrogenase (NADP) (CHOLDH)
   Choline + NADP+ <=> betaine aldehyde + H+ + NADPH  (cytoplasm)
   Genes: AYS02_RS02625 or AYS02_RS07180

90. diacylglycerol kinase (n-C12:0) (DAGK120), EC 2.7.1.107
   1,2-Diacyl-sn-glycerol (didodecanoyl, n-C12:0) + ATP => ADP + H+ + 1,2-didodecanoyl-sn-glycerol 3-phosphate  (cytoplasm)
   Genes: AYS02_RS04120 or WP_001279253.1
   MetaNetX MNXR94179

91. CDP-diacylglycerol synthetase (n-C12:0) (DASYN120), EC 2.7.7.41
   CTP + H+ + 1,2-didodecanoyl-sn-glycerol 3-phosphate => CDP-1,2-didodecanoylglycerol + Diphosphate  (cytoplasm)
   Genes: AYS02_RS07990 or AYS02_RS05685 or AYS02_RS01335 or WP_000656956.1
   MetaNetX MNXR68647

92. CDP-Diacylglycerol pyrophostatase (n-C12:0) (CDAPPA120), EC 3.6.1.26
   CDP-1,2-didodecanoylglycerol + H2O => CMP + 2 H+ + 1,2-didodecanoyl-sn-glycerol 3-phosphate  (cytoplasm)
   Genes: AYS02_RS04955
   MetaNetX MNXR68488

93. Phosphatidylglycerol synthase (n-C12:0) (PGSA120), EC 2.7.8.5
   CDP-1,2-didodecanoylglycerol + Glycerol 3-phosphate => CMP + H+ + Phosphatidylglycerophosphate (didodecanoyl, n-C12:0)  (cytoplasm)
   Genes: WP_000866197.1 or AYS02_RS02390
   MetaNetX MNXR69692

94. phosphatidylglycerol phosphate phosphatase (n-C14:0) (PGPP120), EC 3.1.3.27
   H2O + Phosphatidylglycerophosphate (didodecanoyl, n-C12:0) => Phosphatidylglycerol (didodecanoyl, n-C12:0) + phosphate  (cytoplasm)
   Genes: WP_000357117.1 or AYS02_RS04285
   MetaNetX MNXR69680

95. Phosphatidylserine syntase (n-C12:0) (PSSA120), EC 2.7.8.8
   CDP-1,2-didodecanoylglycerol + L-serine => CMP + H+ + phosphatidylserine (didodecanoyl, n-C12:0)  (cytoplasm)
   Genes: WP_001122196.1 or AYS02_RS02120
   MetaNetX MNXR69812

96. Phosphatidylserine decarboxylase (n-C12:0) (PSD120), EC 4.1.1.65
   H+ + phosphatidylserine (didodecanoyl, n-C12:0) => CO2 + phosphatidylethanolamine (didodecanoyl, n-C12:0)  (cytoplasm)
   Genes: WP_000226171.1
   MetaNetX MNXR84034

97. diacylglycerol kinase (n-C14:0) (DAGK140), EC 2.7.1.107
   1,2-Diacyl-sn-glycerol (ditetradecanoyl, n-C14:0) + ATP => ADP + H+ + 1,2-ditetradecanoyl-sn-glycerol 3-phosphate  (cytoplasm)
   Genes: WP_001279253.1 or AYS02_RS04120
   MetaNetX MNXR94180

98. diacylglycerol kinase (n-C14:1) (DAGK141), EC 2.7.1.107
   1,2-Diacyl-sn-glycerol (ditetradec-7-enoyl, n-C14:1) + ATP => ADP + H+ + 1,2-ditetradec-7-enoyl-sn-glycerol 3-phosphate  (cytoplasm)
   Genes: AYS02_RS04120 or WP_001279253.1
   MetaNetX MNXR94181

99. CDP-diacylglycerol synthetase (n-C14:1) (DASYN141), EC 2.7.7.41
   CTP + H+ + 1,2-ditetradec-7-enoyl-sn-glycerol 3-phosphate => CDP-1,2-ditetradec-7-enoylglycerol + Diphosphate  (cytoplasm)
   Genes: AYS02_RS07990 or AYS02_RS05685 or AYS02_RS01335 or WP_000656956.1
   MetaNetX MNXR68649

100. CDP-Diacylglycerol pyrophostatase (n-C14:1) (CDAPPA141), EC 3.6.1.26
   CDP-1,2-ditetradec-7-enoylglycerol + H2O => CMP + 2 H+ + 1,2-ditetradec-7-enoyl-sn-glycerol 3-phosphate  (cytoplasm)
   Genes: AYS02_RS04955
   MetaNetX MNXR68490

101. Phosphatidylglycerol synthase (n-C14:1) (PGSA141), EC 2.7.8.5
   CDP-1,2-ditetradec-7-enoylglycerol + Glycerol 3-phosphate => CMP + H+ + Phosphatidylglycerophosphate (ditetradec-7-enoyl, n-C14:1)  (cytoplasm)
   Genes: WP_000866197.1 or AYS02_RS02390
   MetaNetX MNXR69694

102. phosphatidylglycerol phosphate phosphatase (n-C14:1) (PGPP141), EC 3.1.3.27
   H2O + Phosphatidylglycerophosphate (ditetradec-7-enoyl, n-C14:1) => Phosphatidylglycerol (ditetradec-7-enoyl, n-C14:1) + phosphate  (cytoplasm)
   Genes: WP_000357117.1 or AYS02_RS04285
   MetaNetX MNXR94244

103. Phosphatidylserine syntase (n-C14:1) (PSSA141), EC 2.7.8.8
   CDP-1,2-ditetradec-7-enoylglycerol + L-serine => CMP + H+ + phosphatidylserine (ditetradec-7-enoyl, n-C14:1)  (cytoplasm)
   Genes: AYS02_RS02120 or WP_001122196.1
   MetaNetX MNXR69814

104. Phosphatidylserine decarboxylase (n-C14:1) (PSD141), EC 4.1.1.65
   H+ + phosphatidylserine (ditetradec-7-enoyl, n-C14:1) => CO2 + phosphatidylethanolamine (ditetradec-7-enoyl, n-C14:1)  (cytoplasm)
   Genes: WP_000226171.1
   MetaNetX MNXR94266

105. diacylglycerol kinase (n-C16:0) (DAGK160), EC 2.7.1.107
   1,2-Diacyl-sn-glycerol (dihexadecanoyl, n-C16:0) + ATP => ADP + H+ + 1,2-dihexadecanoyl-sn-glycerol 3-phosphate  (cytoplasm)
   Genes: AYS02_RS04120 or WP_001279253.1
   MetaNetX MNXR82117

106. diacylglycerol kinase (n-C16:1) (DAGK161), EC 2.7.1.107
   1,2-Diacyl-sn-glycerol (dihexadec-9-enoyl, n-C16:1) + ATP => ADP + H+ + 1,2-dihexadec-9-enoyl-sn-glycerol 3-phosphate  (cytoplasm)
   Genes: AYS02_RS04120 or WP_001279253.1
   MetaNetX MNXR94182

107. CDP-diacylglycerol synthetase (n-C16:1) (DASYN161), EC 2.7.7.41
   CTP + H+ + 1,2-dihexadec-9-enoyl-sn-glycerol 3-phosphate => CDP-1,2-dihexadec-9-enoylglycerol + Diphosphate  (cytoplasm)
   Genes: WP_000656956.1 or AYS02_RS05685 or AYS02_RS01335 or AYS02_RS07990
   MetaNetX MNXR68652

108. CDP-Diacylglycerol pyrophostatase (n-C16:1) (CDAPPA161), EC 3.6.1.26
   CDP-1,2-dihexadec-9-enoylglycerol + H2O => CMP + 2 H+ + 1,2-dihexadec-9-enoyl-sn-glycerol 3-phosphate  (cytoplasm)
   Genes: AYS02_RS04955
   MetaNetX MNXR68493

109. Phosphatidylglycerol synthase (n-C16:1) (PGSA161), EC 2.7.8.5
   CDP-1,2-dihexadec-9-enoylglycerol + Glycerol 3-phosphate => CMP + H+ + Phosphatidylglycerophosphate (dihexadec-9-enoyl, n-C16:1)  (cytoplasm)
   Genes: AYS02_RS02390 or WP_000866197.1
   MetaNetX MNXR69697

110. phosphatidylglycerol phosphate phosphatase (n-C16:1) (PGPP161), EC 3.1.3.27
   H2O + Phosphatidylglycerophosphate (dihexadec-9-enoyl, n-C16:1) => Phosphatidylglycerol (dihexadec-9-enoyl, n-C16:1) + phosphate  (cytoplasm)
   Genes: WP_000357117.1 or AYS02_RS04285
   MetaNetX MNXR69685

111. Phosphatidylserine syntase (n-C16:1) (PSSA161), EC 2.7.8.8
   CDP-1,2-dihexadec-9-enoylglycerol + L-serine => CMP + H+ + phosphatidylserine (dihexadec-9-enoyl, n-C16:1)  (cytoplasm)
   Genes: WP_001122196.1 or AYS02_RS02120
   MetaNetX MNXR69816

112. Phosphatidylserine decarboxylase (n-C16:1) (PSD161), EC 4.1.1.65
   H+ + phosphatidylserine (dihexadec-9-enoyl, n-C16:1) => CO2 + phosphatidylethanolamine (dihexadec-9enoyl, n-C16:1)  (cytoplasm)
   Genes: WP_000226171.1
   MetaNetX MNXR84036

113. diacylglycerol kinase (n-C18:0) (DAGK180), EC 2.7.1.107
   1,2-Diacyl-sn-glycerol (dioctadecanoyl, n-C18:0) + ATP => ADP + H+ + 1,2-dioctadecanoyl-sn-glycerol 3-phosphate  (cytoplasm)
   Genes: AYS02_RS04120 or WP_001279253.1
   MetaNetX MNXR94183

114. diacylglycerol kinase (n-C18:1) (DAGK181), EC 2.7.1.107
   1,2-Diacyl-sn-glycerol (dioctadec-11-enoyl, n-C18:1) + ATP => ADP + H+ + 1,2-dioctadec-11-enoyl-sn-glycerol 3-phosphate  (cytoplasm)
   Genes: AYS02_RS04120 or WP_001279253.1
   MetaNetX MNXR94184

115. CDP-diacylglycerol synthetase (n-C18:1) (DASYN181), EC 2.7.7.41
   CTP + H+ + 1,2-dioctadec-11-enoyl-sn-glycerol 3-phosphate => CDP-1,2-dioctadec-11-enoylglycerol + Diphosphate  (cytoplasm)
   Genes: WP_000656956.1 or AYS02_RS07990 or AYS02_RS05685 or AYS02_RS01335
   MetaNetX MNXR68654

116. CDP-Diacylglycerol pyrophostatase (n-C18:1) (CDAPPA181), EC 3.6.1.26
   CDP-1,2-dioctadec-11-enoylglycerol + H2O => CMP + 2 H+ + 1,2-dioctadec-11-enoyl-sn-glycerol 3-phosphate  (cytoplasm)
   Genes: AYS02_RS04955
   MetaNetX MNXR68495

117. Phosphatidylglycerol synthase (n-C18:1) (PGSA181), EC 2.7.8.5
   CDP-1,2-dioctadec-11-enoylglycerol + Glycerol 3-phosphate => CMP + H+ + Phosphatidylglycerophosphate (dioctadec-11-enoyl, n-C18:1)  (cytoplasm)
   Genes: WP_000866197.1 or AYS02_RS02390
   MetaNetX MNXR69699

118. phosphatidylglycerol phosphate phosphatase (n-C18:1) (PGPP181), EC 3.1.3.27
   H2O + Phosphatidylglycerophosphate (dioctadec-11-enoyl, n-C18:1) => Phosphatidylglycerol (dioctadec-11-enoyl, n-C18:1) + phosphate  (cytoplasm)
   Genes: AYS02_RS04285 or WP_000357117.1
   MetaNetX MNXR69687

119. Phosphatidylserine syntase (n-C18:1) (PSSA181), EC 2.7.8.8
   CDP-1,2-dioctadec-11-enoylglycerol + L-serine => CMP + H+ + phosphatidylserine (dioctadec-11-enoyl, n-C18:1)  (cytoplasm)
   Genes: WP_001122196.1 or AYS02_RS02120
   MetaNetX MNXR69818

120. Phosphatidylserine decarboxylase (n-C18:1) (PSD181), EC 4.1.1.65
   H+ + phosphatidylserine (dioctadec-11-enoyl, n-C18:1) => CO2 + phosphatidylethanolamine (dioctadec-11-enoyl, n-C18:1)  (cytoplasm)
   Genes: WP_000226171.1
   MetaNetX MNXR69807

121. Ethanolamine-Phosphate Cytidylyltransferase (EPCTX), EC 2.7.7.14
   (2-Aminoethyl)phosphonate + CTP + H+ => CMP-2-aminoethylphosphonate + Diphosphate  (cytoplasm)
   Genes: AYS02_RS06875

122. glycerol-3-phosphate acyltransferase (C12:0) (G3PAT120), EC 2.3.1.15
   Dodecanoyl-ACP (n-C12:0ACP) + Glycerol 3-phosphate => 1-acyl-sn-glycerol 3-phosphate(2-) + acyl carrier protein  (cytoplasm)
   Genes: WP_001879001.1 or (AYS02_RS07365 and AYS02_RS01265)
   MetaNetX MNXR55513

123. 1-tetradecanoyl-sn-glycerol 3-phosphate O-acyltransferase (n-C12:0) (AGPAT120), EC 2.3.1.51
   1-acyl-sn-glycerol 3-phosphate(2-) + Dodecanoyl-ACP (n-C12:0ACP) => acyl carrier protein + 1,2-didodecanoyl-sn-glycerol 3-phosphate  (cytoplasm)
   Genes: AYS02_RS06930 or WP_000841635.1
   MetaNetX MNXR68311

124. glycerol-3-phosphate acyltransferase (C14:0) (G3PAT140), EC 2.3.1.15
   Glycerol 3-phosphate + Myristoyl-ACP (n-C14:0ACP) => 1-tetradecanoyl-sn-glycerol 3-phosphate + acyl carrier protein  (cytoplasm)
   Genes: WP_001879001.1 or (AYS02_RS01265 and AYS02_RS07365)
   MetaNetX MNXR69065

125. 1-tetradecanoyl-sn-glycerol 3-phosphate O-acyltransferase (n-C14:0) (AGPAT140), EC 2.3.1.51
   1-tetradecanoyl-sn-glycerol 3-phosphate + Myristoyl-ACP (n-C14:0ACP) => acyl carrier protein + 1,2-ditetradecanoyl-sn-glycerol 3-phosphate  (cytoplasm)
   Genes: AYS02_RS06930 or WP_000841635.1
   MetaNetX MNXR81582

126. glycerol-3-phosphate acyltransferase (C14:1) (G3PAT141), EC 2.3.1.15
   Glycerol 3-phosphate + cis-tetradec-7-enoyl-[acyl-carrier protein] (n-C14:1) => 1-tetradec-7-enoyl-sn-glycerol 3-phosphate + acyl carrier protein  (cytoplasm)
   Genes: WP_001879001.1 or (AYS02_RS07365 and AYS02_RS01265)
   MetaNetX MNXR69066

127. 1-tetradec-7-enoyl-sn-glycerol 3-phosphate O-acyltransferase (n-C14:1) (AGPAT141), EC 2.3.1.51
   1-tetradec-7-enoyl-sn-glycerol 3-phosphate + cis-tetradec-7-enoyl-[acyl-carrier protein] (n-C14:1) => acyl carrier protein + 1,2-ditetradec-7-enoyl-sn-glycerol 3-phosphate  (cytoplasm)
   Genes: WP_000841635.1 or AYS02_RS06930
   MetaNetX MNXR68313

128. glycerol-3-phosphate acyltransferase (C16:0) (G3PAT160), EC 2.3.1.15
   Glycerol 3-phosphate + Palmitoyl-ACP (n-C16:0ACP) => 1-hexadecanoyl-sn-glycerol 3-phosphate + acyl carrier protein  (cytoplasm)
   Genes: WP_001879001.1 or (AYS02_RS07365 and AYS02_RS01265)
   MetaNetX MNXR69067

129. 1-hexadecanoyl-sn-glycerol 3-phosphate O-acyltransferase (n-C16:0) (AGPAT160), EC 2.3.1.51
   1-hexadecanoyl-sn-glycerol 3-phosphate + Palmitoyl-ACP (n-C16:0ACP) => acyl carrier protein + 1,2-dihexadecanoyl-sn-glycerol 3-phosphate  (cytoplasm)
   Genes: AYS02_RS06930 or WP_000841635.1
   MetaNetX MNXR81583

130. glycerol-3-phosphate acyltransferase (C16:1) (G3PAT161), EC 2.3.1.15
   Glycerol 3-phosphate + cis-hexadec-9-enoyl-[acyl-carrier protein] (n-C16:1) => 1-hexadec-9-enoyl-sn-glycerol 3-phosphate + acyl carrier protein  (cytoplasm)
   Genes: WP_001879001.1 or (AYS02_RS01265 and AYS02_RS07365)
   MetaNetX MNXR82925

131. 1-hexadec-7-enoyl-sn-glycerol 3-phosphate O-acyltransferase (n-C16:1) (AGPAT161), EC 2.3.1.51
   1-hexadec-9-enoyl-sn-glycerol 3-phosphate + cis-hexadec-9-enoyl-[acyl-carrier protein] (n-C16:1) => acyl carrier protein + 1,2-dihexadec-9-enoyl-sn-glycerol 3-phosphate  (cytoplasm)
   Genes: WP_000841635.1 or AYS02_RS06930
   MetaNetX MNXR81585

132. glycerol-3-phosphate acyltransferase (C18:0) (G3PAT180), EC 2.3.1.15
   Glycerol 3-phosphate + Octadecanoyl-ACP (n-C18:0ACP) => 1-octadecanoyl-sn-glycerol 3-phosphate + acyl carrier protein  (cytoplasm)
   Genes: WP_001879001.1 or (AYS02_RS01265 and AYS02_RS07365)
   MetaNetX MNXR82926

133. 1-octadecanoyl-sn-glycerol 3-phosphate O-acyltransferase (n-C18:0) (AGPAT180), EC 2.3.1.51
   1-octadecanoyl-sn-glycerol 3-phosphate + Octadecanoyl-ACP (n-C18:0ACP) => acyl carrier protein + 1,2-dioctadecanoyl-sn-glycerol 3-phosphate  (cytoplasm)
   Genes: AYS02_RS06930 or WP_000841635.1
   MetaNetX MNXR81586

134. glycerol-3-phosphate acyltransferase (C18:1) (G3PAT181), EC 2.3.1.15
   Glycerol 3-phosphate + cis-octadec-11-enoyl-[acyl-carrier protein] (n-C18:1) => 1-octadec-11-enoyl-sn-glycerol 3-phosphate + acyl carrier protein  (cytoplasm)
   Genes: WP_001879001.1 or (AYS02_RS01265 and AYS02_RS07365)
   MetaNetX MNXR82928

135. 1-octadec-7-enoyl-sn-glycerol 3-phosphate O-acyltransferase (n-C18:1) (AGPAT181), EC 2.3.1.51
   1-octadec-11-enoyl-sn-glycerol 3-phosphate + cis-octadec-11-enoyl-[acyl-carrier protein] (n-C18:1) => acyl carrier protein + 1,2-dioctadec-11-enoyl-sn-glycerol 3-phosphate  (cytoplasm)
   Genes: WP_000841635.1 or AYS02_RS06930
   MetaNetX MNXR81588

136. Glycerol-3-Phosphate Dehydrogenase (NAD) (G3PD1), EC 1.1.1.94
   Glycerol 3-phosphate + NAD+ <=> Dihydroxyacetone phosphate + H+ + NADH  (cytoplasm)
   Genes: AYS02_RS05410 or AYS02_RS05410
   MetaNetX MNXR2438

137. glycerol-3-phosphate dehydrogenase (NADP) (G3PD2), EC 1.1.1.94
   Glycerol 3-phosphate + NADP+ => Dihydroxyacetone phosphate + H+ + NADPH  (cytoplasm)
   Genes: AYS02_RS05410 or AYS02_RS05410
   Rhea 11099; KEGG R00844; MetaNetX MNXR99877

138. Phosphatidylcholine:Sterol O-Acyltransferase (HMR_0634), EC 2.3.1.43
   cholesterol + Phosphatidylcholine => lysophosphatidylcholine + cholesterol ester  (cytoplasm)
   Genes: WP_000491922.1 or AYS02_RS03605
   Rhea 21207; KEGG R02114

139. Lysolecithin 2,3-acylmutase (LPCHOL23AM)
   2-Acyl-Sn-Glycero-3-Phosphocholine <=> lysophosphatidylcholine  (cytoplasm)
   Genes: WP_000688438.1 or AYS02_RS06555 or AYS02_RS00670

140. anteisoheptadecanoyl-Diacylglycerol kinase (IAHDGK), EC 2.7.1.107
   1,2-Dianteisoheptadecanoyl-sn-glycerol + ATP => ADP + H+ + 1,2-dianteisoheptadecanoyl-sn-glycerol 3-phosphate (14-methyl-hexadecanoyl, anteiso-C17)  (cytoplasm)
   Genes: AYS02_RS04120 or WP_001279253.1
   MetaNetX MNXR28711

141. anteisopentadecanoyl-Diacylglycerol kinase (IAPDGK), EC 2.7.1.107
   1,2-Dianteisopentadecanoyl-sn-glycerol + ATP => ADP + H+ + 1,2-dianteisopentadecanoyl-sn-glycerol 3-phosphate (12-methyl-tetradecanoyl, anteiso-C15)  (cytoplasm)
   Genes: AYS02_RS04120 or WP_001279253.1
   MetaNetX MNXR28714

142. isoheptadecanoyl-Diacylglycerol kinase (IHDGK), EC 2.7.1.107
   1,2-Diisoheptadecanoyl-sn-glycerol + ATP => ADP + H+ + 1,2-diisoheptadecanoyl-sn-glycerol 3-phosphate (15-methyl-hexadecanoyl, iso-C17)  (cytoplasm)
   Genes: WP_001279253.1 or AYS02_RS04120
   MetaNetX MNXR28710

143. isohexadecanoyl-Diacylglycerol kinase (IHXDGK), EC 2.7.1.107
   1,2-Diisohexadecanoyl-sn-glycerol + ATP => ADP + H+ + 1,2-diisohexadecanoyl-sn-glycerol 3-phosphate (14-methyl-pentadecanoyl, iso-C16)  (cytoplasm)
   Genes: WP_001279253.1 or AYS02_RS04120
   MetaNetX MNXR28715

144. isopentadecanoyl-Diacylglycerol kinase (IPDGK), EC 2.7.1.107
   1,2-Diisopentadecanoyl-sn-glycerol + ATP => ADP + H+ + 1,2-diisopentadecanoyl-sn-glycerol 3-phosphate (13-methyl-tetradecanoyl, iso-C15)  (cytoplasm)
   Genes: WP_001279253.1 or AYS02_RS04120
   MetaNetX MNXR28713

145. isotetradecanoyl-Diacylglycerol kinase (ITDGK), EC 2.7.1.107
   1,2-Diisotetradecanoyl-sn-glycerol + ATP => ADP + H+ + 1,2-diisotetradecanoyl-sn-glycerol 3-phosphate (12-methyl-tridecanoyl, iso-C14)  (cytoplasm)
   Genes: WP_001279253.1 or AYS02_RS04120
   MetaNetX MNXR28712

146. CTP:N-methylethanolamine-phosphate cytidylyltransferase (MEAPCT)
   N-methylethanolaminium phosphate(1-) + CTP + H+ <=> CDP-N-methylethanolamine + Diphosphate  (cytoplasm)
   Genes: AYS02_RS02375

147. Phosphoethanolamine Cytidyltransferase (PETHCT), EC 2.7.7.14
   CTP + O-phosphonatoethanaminium(1-) + H+ => CDP-ethanolamine(1-) + Diphosphate  (cytoplasm)
   Genes: AYS02_RS06875
   Rhea 24595; KEGG R02038; MetaNetX MNXR102498

148. Alkyl Acylglycerol Phosphoethanolamine Transferase (AGLPET)
   1-alkyl 2-acylglycerol + CDP-ethanolamine(1-) + H+ => 1-alkyl 2-acylglycerol 3-phosphoethanolamine + CMP + H2O  (cytoplasm)
   Genes: AYS02_RS03070 or WP_000967159.1